Transport, periplasmatic in Escherichia coli KTE111 (part 2 of 6)
Subsystem of AGORA2 Escherichia coli KTE111, a genome-scale metabolic model of Escherichia coli KTE111, version 2.01. It holds 1153 reactions.

- Adenosylcobalamin [cytosol] → Adenosylcobalamin [periplasm]. Release of B12 by SIMPle Diffusion, periplasmatic, no gene assigned.
- 2-Oxoglutarate [extracellular space] ⇌ 2-Oxoglutarate [periplasm]. 2-Oxoglutarate diffusion extracellular to periplasm, no gene assigned.
- 2-Oxoglutarate [periplasm] + proton [periplasm] ⇌ 2-Oxoglutarate [cytosol] + proton [cytosol]. 2-oxoglutarate reversible transport via symport, periplasmatic, no gene assigned.
- L-alanyl-L-aspartate [extracellular space] ⇌ L-alanyl-L-aspartate [periplasm]. L-alanyl-L-aspartate diffusion extracellular to periplasm, no gene assigned.
- L-alanyl-L-aspartate [periplasm] + ATP [cytosol] + Water [cytosol] → ADP [cytosol] + L-alanyl-L-aspartate [cytosol] + proton [cytosol] + hydrogenphosphate [cytosol]. L-alanyl-L-aspartate transport via ABC system, periplasmatic, no gene assigned.
- L-alanyl-L-glutamine [extracellular space] ⇌ L-alanyl-L-glutamine [periplasm]. L-alanyl-L-glutamine diffusion extracellular to periplasm, no gene assigned.
- L-alanyl-L-glutamine [periplasm] + ATP [cytosol] + Water [cytosol] → ADP [cytosol] + L-alanyl-L-glutamine [cytosol] + proton [cytosol] + hydrogenphosphate [cytosol]. L-alanyl-L-glutamine transport via ABC system, periplasmatic, no gene assigned.
- L-alanyl-L-glutamate [extracellular space] ⇌ L-alanyl-L-glutamate [periplasm]. L-alanyl-L-glutamate diffusion extracellular to periplasm, no gene assigned.
- L-alanyl-L-glutamate [periplasm] + ATP [cytosol] + Water [cytosol] → ADP [cytosol] + L-alanyl-L-glutamate [cytosol] + proton [cytosol] + hydrogenphosphate [cytosol]. L-alanyl-L-glutamate transport via ABC system, periplasmatic, no gene assigned.
- L-alanylglycine [extracellular space] ⇌ L-alanylglycine [periplasm]. L-alanylglycine diffusion extracellular to periplasm, no gene assigned.
- L-alanylglycine [periplasm] + ATP [cytosol] + Water [cytosol] → ADP [cytosol] + L-alanylglycine [cytosol] + proton [cytosol] + hydrogenphosphate [cytosol]. L-alanylglycine transport via ABC system, periplasmatic, no gene assigned.
- L-alanyl-L-histidine [extracellular space] ⇌ L-alanyl-L-histidine [periplasm]. L-alanyl-L-histidine diffusion extracellular to periplasm, no gene assigned.
- L-alanyl-L-histidine [periplasm] + ATP [cytosol] + Water [cytosol] → ADP [cytosol] + L-alanyl-L-histidine [cytosol] + proton [cytosol] + hydrogenphosphate [cytosol]. L-alanyl-L-histidine transport via ABC system, periplasmatic, no gene assigned.
- L-alanyl-L-leucine [extracellular space] ⇌ L-alanyl-L-leucine [periplasm]. L-alanyl-L-leucine diffusion extracellular to periplasm, no gene assigned.
- L-alanyl-L-leucine [periplasm] + ATP [cytosol] + Water [cytosol] → ADP [cytosol] + L-alanyl-L-leucine [cytosol] + proton [cytosol] + hydrogenphosphate [cytosol]. L-alanyl-L-leucine transport via ABC system, periplasmatic, no gene assigned.
- L-alanyl-L-threonine [extracellular space] ⇌ L-alanyl-L-threonine [periplasm]. L-alanyl-L-threonine diffusion extracellular to periplasm, no gene assigned.
- L-alanyl-L-threonine [periplasm] + ATP [cytosol] + Water [cytosol] → ADP [cytosol] + L-alanyl-L-threonine [cytosol] + proton [cytosol] + hydrogenphosphate [cytosol]. L-alanyl-L-threonine transport via ABC system, periplasmatic, no gene assigned.
- D-alanine [extracellular space] ⇌ D-alanine [periplasm]. D-alanine diffusion extracellular to periplasm, no gene assigned.
- D-alanine [periplasm] + proton [periplasm] ⇌ D-alanine [cytosol] + proton [cytosol]. D-Alanine Transport via Proton Symport, periplasmatic, no gene assigned.
- L-alanine [extracellular space] ⇌ L-alanine [periplasm]. L-alanine diffusion extracellular to periplasm, no gene assigned.
- L-alanine [periplasm] ⇌ L-alanine [cytosol]. Transport of Alanine via Pat4, periplasmatic, no gene assigned.
- L-alanine [periplasm] + proton [periplasm] → L-alanine [cytosol] + proton [cytosol]. L-alanine transport in via proton symport, periplasmatic, no gene assigned.
- Allantoin [extracellular space] ⇌ Allantoin [periplasm]. Allantoin diffusion extracellular to periplasm, no gene assigned.
- Allantoin [periplasm] + proton [periplasm] ⇌ Allantoin [cytosol] + proton [cytosol]. Allatoin transport in via proton symport, periplasmatic, no gene assigned.
- 4-Hydroxyalprazolam Glucuronide [extracellular space] ⇌ 4-Hydroxyalprazolam Glucuronide [periplasm]. 4-Hydroxyalprazolam Glucuronide diffusion extracellular to periplasm, no gene assigned.
- 4-Hydroxyalprazolam Glucuronide [periplasm] + proton [periplasm] → 4-Hydroxyalprazolam Glucuronide [cytosol] + proton [cytosol]. Glucuronate transport in via proton symport 4-Hydroxyalprazolam Glucuronide, periplasmatic, no gene assigned.
- 4-Hydroxyalprazolam [cytosol] → 4-Hydroxyalprazolam [periplasm]. beta-glucuronidase reaction product export 4-Hydroxyalprazolam, periplasmatic, no gene assigned.
- 4-Hydroxyalprazolam [extracellular space] ⇌ 4-Hydroxyalprazolam [periplasm]. 4-Hydroxyalprazolam diffusion extracellular to periplasm, no gene assigned.
- Alpha-Hydroxyalprazolam Glucuronide [extracellular space] ⇌ Alpha-Hydroxyalprazolam Glucuronide [periplasm]. Alpha-Hydroxyalprazolam Glucuronide diffusion extracellular to periplasm, no gene assigned.
- Alpha-Hydroxyalprazolam Glucuronide [periplasm] + proton [periplasm] → Alpha-Hydroxyalprazolam Glucuronide [cytosol] + proton [cytosol]. Glucuronate transport in via proton symport Alpha-Hydroxyalprazolam Glucuronide, periplasmatic, no gene assigned.
- Alpha-Hydroxyalprazolam [cytosol] → Alpha-Hydroxyalprazolam [periplasm]. beta-glucuronidase reaction product export Alpha-Hydroxyalprazolam, periplasmatic, no gene assigned.
- Alpha-Hydroxyalprazolam [extracellular space] ⇌ Alpha-Hydroxyalprazolam [periplasm]. Alpha-Hydroxyalprazolam diffusion extracellular to periplasm, no gene assigned.
- Desmethylalfentanil Glucuronide (AM14 Glucuronide) [extracellular space] ⇌ Desmethylalfentanil Glucuronide (AM14 Glucuronide) [periplasm]. Desmethylalfentanil Glucuronide (AM14 Glucuronide) diffusion extracellular to periplasm, no gene assigned.
- Desmethylalfentanil Glucuronide (AM14 Glucuronide) [periplasm] + proton [periplasm] → Desmethylalfentanil Glucuronide (AM14 Glucuronide) [cytosol] + proton [cytosol]. Glucuronate transport in via proton symport Desmethylalfentanil Glucuronide (AM14 Glucuronide), periplasmatic, no gene assigned.
- Desmethylalfentanil (AM14) [cytosol] → Desmethylalfentanil (AM14) [periplasm]. beta-glucuronidase reaction product export Desmethylalfentanil (AM14), periplasmatic, no gene assigned.
- Desmethylalfentanil (AM14) [extracellular space] ⇌ Desmethylalfentanil (AM14) [periplasm]. Desmethylalfentanil (AM14) diffusion extracellular to periplasm, no gene assigned.
- AM1c (cyclosporine) [cytosol] → AM1c (cyclosporine) [periplasm]. beta-glucuronidase reaction product export AM1c (cyclosporine), periplasmatic, no gene assigned.
- AM1c (cyclosporine) [extracellular space] ⇌ AM1c (cyclosporine) [periplasm]. AM1c (cyclosporine) diffusion extracellular to periplasm, no gene assigned.
- AM1c-glucuronide (cyclosporine) [extracellular space] ⇌ AM1c-glucuronide (cyclosporine) [periplasm]. AM1c-glucuronide (cyclosporine) diffusion extracellular to periplasm, no gene assigned.
- AM1c-glucuronide (cyclosporine) [periplasm] + proton [periplasm] → AM1c-glucuronide (cyclosporine) [cytosol] + proton [cytosol]. Glucuronate transport in via proton symport AM1c-glucuronide (cyclosporine), periplasmatic, no gene assigned.
- N-(4-Hydroxyphenyl)Propanamide Glucuronide (AM5 Glucuronide) [extracellular space] ⇌ N-(4-Hydroxyphenyl)Propanamide Glucuronide (AM5 Glucuronide) [periplasm]. N-(4-Hydroxyphenyl)Propanamide Glucuronide (AM5 Glucuronide) diffusion extracellular to periplasm, no gene assigned.
- N-(4-Hydroxyphenyl)Propanamide Glucuronide (AM5 Glucuronide) [periplasm] + proton [periplasm] → N-(4-Hydroxyphenyl)Propanamide Glucuronide (AM5 Glucuronide) [cytosol] + proton [cytosol]. Glucuronate transport in via proton symport N-(4-Hydroxyphenyl)Propanamide Glucuronide (AM5 Glucuronide), periplasmatic, no gene assigned.
- N-(4-Hydroxyphenyl)Propanamide (AM5) [cytosol] → N-(4-Hydroxyphenyl)Propanamide (AM5) [periplasm]. beta-glucuronidase reaction product export N-(4-Hydroxyphenyl)Propanamide (AM5), periplasmatic, no gene assigned.
- N-(4-Hydroxyphenyl)Propanamide (AM5) [extracellular space] ⇌ N-(4-Hydroxyphenyl)Propanamide (AM5) [periplasm]. N-(4-Hydroxyphenyl)Propanamide (AM5) diffusion extracellular to periplasm, no gene assigned.
- Desmethylnoralfentanil Glucuronide (AM6 Glucuronide) [extracellular space] ⇌ Desmethylnoralfentanil Glucuronide (AM6 Glucuronide) [periplasm]. Desmethylnoralfentanil Glucuronide (AM6 Glucuronide) diffusion extracellular to periplasm, no gene assigned.
- Desmethylnoralfentanil Glucuronide (AM6 Glucuronide) [periplasm] + proton [periplasm] → Desmethylnoralfentanil Glucuronide (AM6 Glucuronide) [cytosol] + proton [cytosol]. Glucuronate transport in via proton symport Desmethylnoralfentanil Glucuronide (AM6 Glucuronide), periplasmatic, no gene assigned.
- Desmethylnoralfentanil (AM6) [cytosol] → Desmethylnoralfentanil (AM6) [periplasm]. beta-glucuronidase reaction product export Desmethylnoralfentanil (AM6), periplasmatic, no gene assigned.
- Desmethylnoralfentanil (AM6) [extracellular space] ⇌ Desmethylnoralfentanil (AM6) [periplasm]. Desmethylnoralfentanil (AM6) diffusion extracellular to periplasm, no gene assigned.
- Carboxylamiodarone Glucuronide (M19) [extracellular space] ⇌ Carboxylamiodarone Glucuronide (M19) [periplasm]. Carboxylamiodarone Glucuronide (M19) diffusion extracellular to periplasm, no gene assigned.
- Carboxylamiodarone Glucuronide (M19) [periplasm] + proton [periplasm] → Carboxylamiodarone Glucuronide (M19) [cytosol] + proton [cytosol]. Glucuronate transport in via proton symport Carboxylamiodarone Glucuronide (M19), periplasmatic, no gene assigned.
- Carboxylamiodarone (M12) [cytosol] → Carboxylamiodarone (M12) [periplasm]. beta-glucuronidase reaction product export Carboxylamiodarone (M12), periplasmatic, no gene assigned.
- Carboxylamiodarone (M12) [extracellular space] ⇌ Carboxylamiodarone (M12) [periplasm]. Carboxylamiodarone (M12) diffusion extracellular to periplasm, no gene assigned.
- Amiodarone Glucuronide (M16) [extracellular space] ⇌ Amiodarone Glucuronide (M16) [periplasm]. Amiodarone Glucuronide (M16) diffusion extracellular to periplasm, no gene assigned.
- Amiodarone Glucuronide (M16) [periplasm] + proton [periplasm] → Amiodarone Glucuronide (M16) [cytosol] + proton [cytosol]. Glucuronate transport in via proton symport Amiodarone Glucuronide (M16), periplasmatic, no gene assigned.
- Amiodarone [cytosol] → Amiodarone [periplasm]. beta-glucuronidase reaction product export Amiodarone, periplasmatic, no gene assigned.
- Amiodarone [extracellular space] ⇌ Amiodarone [periplasm]. Amiodarone diffusion extracellular to periplasm, no gene assigned.
- Amantadine M6 Glucuronide [extracellular space] ⇌ Amantadine M6 Glucuronide [periplasm]. Amantadine M6 Glucuronide diffusion extracellular to periplasm, no gene assigned.
- Amantadine M6 Glucuronide [periplasm] + proton [periplasm] → Amantadine M6 Glucuronide [cytosol] + proton [cytosol]. Glucuronate transport in via proton symport Amantadine M6 Glucuronide, periplasmatic, no gene assigned.
- Oxidation Product Of M3 M6 [cytosol] → Oxidation Product Of M3 M6 [periplasm]. beta-glucuronidase reaction product export Oxidation Product Of M3 M6, periplasmatic, no gene assigned.
- Oxidation Product Of M3 M6 [extracellular space] ⇌ Oxidation Product Of M3 M6 [periplasm]. Oxidation Product Of M3 M6 diffusion extracellular to periplasm, no gene assigned.
- 4-Aminobenzoylglycine Glucuronide [extracellular space] ⇌ 4-Aminobenzoylglycine Glucuronide [periplasm]. 4-Aminobenzoylglycine Glucuronide diffusion extracellular to periplasm, no gene assigned.
- 4-Aminobenzoylglycine Glucuronide [periplasm] + proton [periplasm] → 4-Aminobenzoylglycine Glucuronide [cytosol] + proton [cytosol]. Glucuronate transport in via proton symport 4-Aminobenzoylglycine Glucuronide, periplasmatic, no gene assigned.
- 4-Aminobenzoylglycine [cytosol] → 4-Aminobenzoylglycine [periplasm]. beta-glucuronidase reaction product export 4-Aminobenzoylglycine, periplasmatic, no gene assigned.
- 4-Aminobenzoylglycine [extracellular space] ⇌ 4-Aminobenzoylglycine [periplasm]. 4-Aminobenzoylglycine diffusion extracellular to periplasm, no gene assigned.
- 7-Amino Nitrozepam [extracellular space] ⇌ 7-Amino Nitrozepam [periplasm]. 7-Amino Nitrozepam diffusion extracellular to periplasm, no gene assigned.
- L-arabinose [extracellular space] ⇌ L-arabinose [periplasm]. L-arabinose diffusion extracellular to periplasm, no gene assigned.
- L-arabinose [periplasm] + ATP [cytosol] + Water [cytosol] → ADP [cytosol] + L-arabinose [cytosol] + proton [cytosol] + hydrogenphosphate [cytosol]. L-arabinose transport via ABC system, periplasmatic (EC 3.6.3.17), no gene assigned.
- Arbutin [extracellular space] ⇌ Arbutin [periplasm]. Arbutin diffusion extracellular to periplasm, no gene assigned.
- Arbutin [periplasm] + Phosphoenolpyruvate [cytosol] → Arbutin 6-phosphate [cytosol] + Pyruvate [cytosol]. arbutin transport via PEP:Pyr PTS, periplasmatic, no gene assigned.
- L-arginine [extracellular space] ⇌ L-arginine [periplasm]. L-arginine diffusion extracellular to periplasm, no gene assigned.
- L-arginine [periplasm] + Ornithine [cytosol] ⇌ L-arginine [cytosol] + Ornithine [periplasm]. Y+Lat2 Utilized Transport, periplasmatic, no gene assigned.
- ATP [cytosol] + Water [cytosol] + Ornithine [periplasm] → ADP [cytosol] + proton [cytosol] + Ornithine [cytosol] + hydrogenphosphate [cytosol]. ornithine transport via ABC system, periplasmatic (EC 3.6.3.21), no gene assigned.
- Ornithine [cytosol] + Putrescine [periplasm] ⇌ Ornithine [periplasm] + Putrescine [cytosol]. putrescine/ornithine antiporter, periplasmatic, no gene assigned.
- Ornithine [extracellular space] ⇌ Ornithine [periplasm]. Ornithine diffusion extracellular to periplasm, no gene assigned.
- Putrescine [cytosol] → Putrescine [periplasm]. putrescine excretion (cytosol to extracellular), periplasmatic, no gene assigned.
- ATP [cytosol] + Water [cytosol] + Putrescine [periplasm] → ADP [cytosol] + proton [cytosol] + hydrogenphosphate [cytosol] + Putrescine [cytosol]. Putrescine-ABC transport, periplasmatic (EC 3.6.3.31), no gene assigned.
- proton [periplasm] + Putrescine [periplasm] → proton [cytosol] + Putrescine [cytosol]. putrescine transport in via proton symport, periplasmatic, no gene assigned.
- Putrescine [extracellular space] ⇌ Putrescine [periplasm]. Putrescine diffusion extracellular to periplasm, no gene assigned.
- L-asparagine [extracellular space] ⇌ L-asparagine [periplasm]. L-asparagine diffusion extracellular to periplasm, no gene assigned.
- L-asparagine [periplasm] + proton [periplasm] ⇌ L-asparagine [cytosol] + proton [cytosol]. L-asparagine reversible transport via proton symport, periplasmatic, no gene assigned.
- arsenite [extracellular space] ⇌ arsenite [periplasm]. arsenite diffusion extracellular to periplasm, no gene assigned.
- arsenite [periplasm] ⇌ arsenite [cytosol]. arsenite transport via diffusion, periplasmatic, no gene assigned.
- arsenate [extracellular space] ⇌ arsenate [periplasm]. arsenate diffusion extracellular to periplasm, no gene assigned.
- arsenate [periplasm] ⇌ arsenate [cytosol]. Arsenate transport via permease, periplasmatic, no gene assigned.
- L-aspartate [extracellular space] ⇌ L-aspartate [periplasm]. L-aspartate diffusion extracellular to periplasm, no gene assigned.
- L-aspartate [periplasm] + ATP [cytosol] + Water [cytosol] → ADP [cytosol] + L-aspartate [cytosol] + proton [cytosol] + hydrogenphosphate [cytosol]. L-aspartate transport via ABC system, periplasmatic (EC 3.6.3.21), no gene assigned.
- L-aspartate [periplasm] + 2 proton [periplasm] → L-aspartate [cytosol] + 2 proton [cytosol]. Aspartate transport via proton symport (2 H) irreversible, periplasmatic, no gene assigned.
- L-aspartate [periplasm] + 3 proton [periplasm] → L-aspartate [cytosol] + 3 proton [cytosol]. L-asparate transport via proton symport (3 H), periplasmatic, no gene assigned.
- atorvastatin-acid [cytosol] → atorvastatin-acid [periplasm]. beta-glucuronidase reaction product export atorvastatin-acid, periplasmatic, no gene assigned.
- atorvastatin-acid [extracellular space] ⇌ atorvastatin-acid [periplasm]. atorvastatin-acid diffusion extracellular to periplasm, no gene assigned.
- atorvastatin-acyl-glucuronide / G2 [extracellular space] ⇌ atorvastatin-acyl-glucuronide / G2 [periplasm]. atorvastatin-acyl-glucuronide / G2 diffusion extracellular to periplasm, no gene assigned.
- atorvastatin-acyl-glucuronide / G2 [periplasm] + proton [periplasm] → atorvastatin-acyl-glucuronide / G2 [cytosol] + proton [cytosol]. Glucuronate transport in via proton symport atorvastatin-acyl-glucuronide / G2, periplasmatic, no gene assigned.
- atorvastatin-ether-glucuronide -G1 [extracellular space] ⇌ atorvastatin-ether-glucuronide -G1 [periplasm]. atorvastatin-ether-glucuronide -G1 diffusion extracellular to periplasm, no gene assigned.
- atorvastatin-ether-glucuronide -G1 [periplasm] + proton [periplasm] → atorvastatin-ether-glucuronide -G1 [cytosol] + proton [cytosol]. Glucuronate transport in via proton symport atorvastatin-ether-glucuronide -G1, periplasmatic, no gene assigned.
- atorvastatin-lactone-ether-glucuronide / G3 [extracellular space] ⇌ atorvastatin-lactone-ether-glucuronide / G3 [periplasm]. atorvastatin-lactone-ether-glucuronide / G3 diffusion extracellular to periplasm, no gene assigned.
- atorvastatin-lactone-ether-glucuronide / G3 [periplasm] + proton [periplasm] → atorvastatin-lactone-ether-glucuronide / G3 [cytosol] + proton [cytosol]. Glucuronate transport in via proton symport atorvastatin-lactone-ether-glucuronide / G3, periplasmatic, no gene assigned.
- atorvastatin-lactone [cytosol] → atorvastatin-lactone [periplasm]. beta-glucuronidase reaction product export atorvastatin-lactone, periplasmatic, no gene assigned.
- atorvastatin-lactone [extracellular space] ⇌ atorvastatin-lactone [periplasm]. atorvastatin-lactone diffusion extracellular to periplasm, no gene assigned.
- Bis-(P-Hydroxy-Phenyl)-Pyridyl-2-Methane Glucuronide [extracellular space] ⇌ Bis-(P-Hydroxy-Phenyl)-Pyridyl-2-Methane Glucuronide [periplasm]. Bis-(P-Hydroxy-Phenyl)-Pyridyl-2-Methane Glucuronide diffusion extracellular to periplasm, no gene assigned.
- Bis-(P-Hydroxy-Phenyl)-Pyridyl-2-Methane Glucuronide [periplasm] + proton [periplasm] → Bis-(P-Hydroxy-Phenyl)-Pyridyl-2-Methane Glucuronide [cytosol] + proton [cytosol]. Glucuronate transport in via proton symport Bis-(P-Hydroxy-Phenyl)-Pyridyl-2-Methane Glucuronide, periplasmatic, no gene assigned.
- (Bis-(P-Hydroxyphenyl)-Pyridyl-2-Methane [cytosol] → (Bis-(P-Hydroxyphenyl)-Pyridyl-2-Methane [periplasm]. beta-glucuronidase reaction product export (Bis-(P-Hydroxyphenyl)-Pyridyl-2-Methane, periplasmatic, no gene assigned.
- (Bis-(P-Hydroxyphenyl)-Pyridyl-2-Methane [extracellular space] ⇌ (Bis-(P-Hydroxyphenyl)-Pyridyl-2-Methane [periplasm]. (Bis-(P-Hydroxyphenyl)-Pyridyl-2-Methane diffusion extracellular to periplasm, no gene assigned.
- BILR 355 [cytosol] → BILR 355 [periplasm]. beta-glucuronidase reaction product export BILR 355, periplasmatic, no gene assigned.
- BILR 355 [extracellular space] ⇌ BILR 355 [periplasm]. BILR 355 diffusion extracellular to periplasm, no gene assigned.
- BILR M10 [extracellular space] ⇌ BILR M10 [periplasm]. BILR M10 diffusion extracellular to periplasm, no gene assigned.
- BILR M10 [periplasm] + proton [periplasm] → BILR M10 [cytosol] + proton [cytosol]. Glucuronate transport in via proton symport BILR M10, periplasmatic, no gene assigned.
- BILR M12 [extracellular space] ⇌ BILR M12 [periplasm]. BILR M12 diffusion extracellular to periplasm, no gene assigned.
- BILR M12 [periplasm] + proton [periplasm] → BILR M12 [cytosol] + proton [cytosol]. Glucuronate transport in via proton symport BILR M12, periplasmatic, no gene assigned.
- BILR M14 [cytosol] → BILR M14 [periplasm]. beta-glucuronidase reaction product export BILR M14, periplasmatic, no gene assigned.
- BILR M14 [extracellular space] ⇌ BILR M14 [periplasm]. BILR M14 diffusion extracellular to periplasm, no gene assigned.
- BILR M15 [extracellular space] ⇌ BILR M15 [periplasm]. BILR M15 diffusion extracellular to periplasm, no gene assigned.
- BILR M15 [periplasm] + proton [periplasm] → BILR M15 [cytosol] + proton [cytosol]. Glucuronate transport in via proton symport BILR M15, periplasmatic, no gene assigned.
- BILR M16 [extracellular space] ⇌ BILR M16 [periplasm]. BILR M16 diffusion extracellular to periplasm, no gene assigned.
- BILR M16 [periplasm] + proton [periplasm] → BILR M16 [cytosol] + proton [cytosol]. Glucuronate transport in via proton symport BILR M16, periplasmatic, no gene assigned.
- BILR M7 [cytosol] → BILR M7 [periplasm]. beta-glucuronidase reaction product export BILR M7, periplasmatic, no gene assigned.
- BILR M7 [extracellular space] ⇌ BILR M7 [periplasm]. BILR M7 diffusion extracellular to periplasm, no gene assigned.
- Bosentan Glucuronide [extracellular space] ⇌ Bosentan Glucuronide [periplasm]. Bosentan Glucuronide diffusion extracellular to periplasm, no gene assigned.
- Bosentan Glucuronide [periplasm] + proton [periplasm] → Bosentan Glucuronide [cytosol] + proton [cytosol]. Glucuronate transport in via proton symport Bosentan Glucuronide, periplasmatic, no gene assigned.
- Bosentan [cytosol] → Bosentan [periplasm]. beta-glucuronidase reaction product export Bosentan, periplasmatic, no gene assigned.
- Bosentan [extracellular space] ⇌ Bosentan [periplasm]. Bosentan diffusion extracellular to periplasm, no gene assigned.
- Biotin [extracellular space] ⇌ Biotin [periplasm]. Biotin diffusion extracellular to periplasm, no gene assigned.
- Biotin [periplasm] ⇌ Biotin [cytosol]. Biotin uptake via permease (reversible), periplasmatic, no gene assigned.
- butanesulfonate [extracellular space] ⇌ butanesulfonate [periplasm]. butanesulfonate diffusion extracellular to periplasm, no gene assigned.
- ATP [cytosol] + butanesulfonate [periplasm] + Water [cytosol] → ADP [cytosol] + butanesulfonate [cytosol] + proton [cytosol] + hydrogenphosphate [cytosol]. butanesulfonate transport via ABC system, periplasmatic, no gene assigned.
- Benzamide [periplasm] + proton [periplasm] ⇌ Benzamide [cytosol] + proton [cytosol]. Benzamide transport via proton symport, periplasm, no gene assigned.
- Benzoic Acid Glucuronide [extracellular space] ⇌ Benzoic Acid Glucuronide [periplasm]. Benzoic Acid Glucuronide diffusion extracellular to periplasm, no gene assigned.
- Benzoic Acid Glucuronide [periplasm] + proton [periplasm] → Benzoic Acid Glucuronide [cytosol] + proton [cytosol]. Glucuronate transport in via proton symport Benzoic Acid Glucuronide, periplasmatic, no gene assigned.
- benzoate [cytosol] → benzoate [periplasm]. beta-glucuronidase reaction product export Benzoate, periplasmatic, no gene assigned.
- benzoate [extracellular space] ⇌ benzoate [periplasm]. benzoate diffusion extracellular to periplasm, no gene assigned.
- chenodeoxycholate [extracellular space] ⇌ chenodeoxycholate [periplasm]. chenodeoxycholate diffusion extracellular to periplasm, no gene assigned.
- chenodeoxycholate [periplasm] + proton [periplasm] ⇌ chenodeoxycholate [cytosol] + proton [cytosol]. Bile acid transport, chenodeoxycholate, periplasmatic, no gene assigned.
- calcium(2+) [extracellular space] ⇌ calcium(2+) [periplasm]. calcium(2+) diffusion extracellular to periplasm (EC 3.6.3.8), no gene assigned.
- calcium(2+) [periplasm] + proton [cytosol] → calcium(2+) [cytosol] + proton [periplasm]. Calcium transport via proton antiport, irreversible, periplasmatic, no gene assigned.
- S-carboxy ibuprofen glucuronide [extracellular space] ⇌ S-carboxy ibuprofen glucuronide [periplasm]. S-carboxy ibuprofen glucuronide diffusion extracellular to periplasm, no gene assigned.
- S-carboxy ibuprofen glucuronide [periplasm] + proton [periplasm] → S-carboxy ibuprofen glucuronide [cytosol] + proton [cytosol]. Glucuronate transport in via proton symport (in),S-carboxy ibuprofen glucuronide, periplasmatic, no gene assigned.
- S-carboxy ibuprofen [cytosol] → S-carboxy ibuprofen [periplasm]. beta-glucuronidase reaction product export,S-carboxy ibuprofen, periplasmatic, no gene assigned.
- S-carboxy ibuprofen [extracellular space] ⇌ S-carboxy ibuprofen [periplasm]. S-carboxy ibuprofen diffusion extracellular to periplasm, no gene assigned.
- Cob(I)alamin [extracellular space] ⇌ Cob(I)alamin [periplasm]. Cob(I)alamin diffusion extracellular to periplasm, no gene assigned.
- ATP [cytosol] + Cob(I)alamin [periplasm] + Water [cytosol] → ADP [cytosol] + Cob(I)alamin [cytosol] + proton [cytosol] + hydrogenphosphate [cytosol]. Cob(1)alamin transport via ABC system, periplasmatic (EC 3.6.3.33), no gene assigned.
- Cob(I)alamin [cytosol] → Cob(I)alamin [periplasm]. Cobalamin secretion, periplasmatic, no gene assigned.
- Cob(II)alamin [extracellular space] ⇌ Cob(II)alamin [periplasm]. Cob(II)alamin diffusion extracellular to periplasm, no gene assigned.
- ATP [cytosol] + Cob(II)alamin [periplasm] + Water [cytosol] → ADP [cytosol] + Cob(II)alamin [cytosol] + proton [cytosol] + hydrogenphosphate [cytosol]. Cob(II)alamin transport via ABC system, periplasmatic, no gene assigned.
- Carbamazepine Glucuronide [extracellular space] ⇌ Carbamazepine Glucuronide [periplasm]. Carbamazepine Glucuronide diffusion extracellular to periplasm, no gene assigned.
- Carbamazepine Glucuronide [periplasm] + proton [periplasm] → Carbamazepine Glucuronide [cytosol] + proton [cytosol]. Glucuronate transport in via proton symport Carbamazepine Glucuronide, periplasmatic, no gene assigned.
- Carbamazepine [cytosol] → Carbamazepine [periplasm]. beta-glucuronidase reaction product export Carbamazepine, periplasmatic, no gene assigned.
- Carbamazepine [extracellular space] ⇌ Carbamazepine [periplasm]. Carbamazepine diffusion extracellular to periplasm, no gene assigned.
- ATP [cytosol] + Cadmium [cytosol] + Water [cytosol] → ADP [cytosol] + Cadmium [periplasm] + proton [cytosol] + hydrogenphosphate [cytosol]. cadmium transport out via ABC system, periplasmatic, no gene assigned.
- Cadmium [extracellular space] ⇌ Cadmium [periplasm]. Cadmium diffusion extracellular to periplasm, no gene assigned.
- CD6168 Glucuronide [extracellular space] ⇌ CD6168 Glucuronide [periplasm]. CD6168 Glucuronide diffusion extracellular to periplasm, no gene assigned.
- CD6168 Glucuronide [periplasm] + proton [periplasm] → CD6168 Glucuronide [cytosol] + proton [cytosol]. Glucuronate transport in via proton symport CD6168 Glucuronide, periplasmatic, no gene assigned.
- CD6168 [cytosol] → CD6168 [periplasm]. beta-glucuronidase reaction product export CD6168, periplasmatic, no gene assigned.
- CD6168 [extracellular space] ⇌ CD6168 [periplasm]. CD6168 diffusion extracellular to periplasm, no gene assigned.
- L-cysteinylglycine [extracellular space] ⇌ L-cysteinylglycine [periplasm]. L-cysteinylglycine diffusion extracellular to periplasm, no gene assigned.
- ATP [cytosol] + L-cysteinylglycine [periplasm] + Water [cytosol] → ADP [cytosol] + L-cysteinylglycine [cytosol] + proton [cytosol] + hydrogenphosphate [cytosol]. L-cysteinylglycine transport via ABC system, periplasmatic, no gene assigned.
- Chloramphenicol 3-Glucuronide [extracellular space] ⇌ Chloramphenicol 3-Glucuronide [periplasm]. Chloramphenicol 3-Glucuronide diffusion extracellular to periplasm, no gene assigned.
- Chloramphenicol 3-Glucuronide [periplasm] + proton [periplasm] → Chloramphenicol 3-Glucuronide [cytosol] + proton [cytosol]. Glucuronate transport in via proton symport Chloramphenicol 3-Glucuronide, periplasmatic, no gene assigned.
- Chloramphenicol [cytosol] → Chloramphenicol [periplasm]. beta-glucuronidase reaction product export Chloramphenicol, periplasmatic, no gene assigned.
- Chloramphenicol [extracellular space] ⇌ Chloramphenicol [periplasm]. Chloramphenicol diffusion extracellular to periplasm, no gene assigned.
- Cholate [extracellular space] ⇌ Cholate [periplasm]. Cholate diffusion extracellular to periplasm, no gene assigned.
- Cholate [periplasm] + proton [periplasm] ⇌ Cholate [cytosol] + proton [cytosol]. Bile acid transport, cholate, periplasmatic, no gene assigned.
- Choline [extracellular space] ⇌ Choline [periplasm]. Choline diffusion extracellular to periplasm, no gene assigned.
- Choline [periplasm] + proton [periplasm] ⇌ Choline [cytosol] + proton [cytosol]. choline transport via proton symport, reversible, periplasmatic, no gene assigned.
- Citrate [extracellular space] ⇌ Citrate [periplasm]. Citrate diffusion extracellular to periplasm, no gene assigned.
- Citrate [periplasm] + Succinate [cytosol] ⇌ Citrate [cytosol] + Succinate [periplasm]. Citrate transport via succinate antiport, periplasmatic, no gene assigned.
- 2 proton [periplasm] + Succinate [periplasm] → 2 proton [cytosol] + Succinate [cytosol]. succinate transport via proton symport (2 H), periplasmatic, no gene assigned.
- Succinate [cytosol] ⇌ Succinate [periplasm]. Succinate transport via diffusion, periplasmatic, no gene assigned.
- 3 proton [periplasm] + Succinate [periplasm] → 3 proton [cytosol] + Succinate [cytosol]. Succintate transport via proton symport (3 H), periplasmatic, no gene assigned.
- Succinate [extracellular space] ⇌ Succinate [periplasm]. Succinate diffusion extracellular to periplasm, no gene assigned.
- ATP [cytosol] + 2 Citrate [periplasm] + Fe3+ [periplasm] + Water [cytosol] → ADP [cytosol] + 2 Citrate [cytosol] + Fe3+ [cytosol] + proton [cytosol] + hydrogenphosphate [cytosol]. iron (III) dicitrate transport via ABC system, periplasmatic, no gene assigned.
- Carboxycelecoxib Glucuronide [extracellular space] ⇌ Carboxycelecoxib Glucuronide [periplasm]. Carboxycelecoxib Glucuronide diffusion extracellular to periplasm, no gene assigned.
- Carboxycelecoxib Glucuronide [periplasm] + proton [periplasm] → Carboxycelecoxib Glucuronide [cytosol] + proton [cytosol]. Glucuronate transport in via proton symport Carboxycelecoxib Glucuronide, periplasmatic, no gene assigned.
- Carboxycelecoxib [cytosol] → Carboxycelecoxib [periplasm]. beta-glucuronidase reaction product export Carboxycelecoxib, periplasmatic, no gene assigned.
- Carboxycelecoxib [extracellular space] ⇌ Carboxycelecoxib [periplasm]. Carboxycelecoxib diffusion extracellular to periplasm, no gene assigned.
- Celecoxib Glucuronide [extracellular space] ⇌ Celecoxib Glucuronide [periplasm]. Celecoxib Glucuronide diffusion extracellular to periplasm, no gene assigned.
- Celecoxib Glucuronide [periplasm] + proton [periplasm] → Celecoxib Glucuronide [cytosol] + proton [cytosol]. Glucuronate transport in via proton symport Celecoxib Glucuronide, periplasmatic, no gene assigned.
- Celecoxib [cytosol] → Celecoxib [periplasm]. beta-glucuronidase reaction product export Celecoxib, periplasmatic, no gene assigned.
- Celecoxib [extracellular space] ⇌ Celecoxib [periplasm]. Celecoxib diffusion extracellular to periplasm, no gene assigned.
- Clopidogrel Carboxylic Acid [cytosol] → Clopidogrel Carboxylic Acid [periplasm]. beta-glucuronidase reaction product export Clopidogrel Carboxylic Acid, periplasmatic, no gene assigned.
- Clopidogrel Carboxylic Acid [extracellular space] ⇌ Clopidogrel Carboxylic Acid [periplasm]. Clopidogrel Carboxylic Acid diffusion extracellular to periplasm, no gene assigned.
- Clopidogrel Acyl-Beta-D-Glucuronide [extracellular space] ⇌ Clopidogrel Acyl-Beta-D-Glucuronide [periplasm]. Clopidogrel Acyl-Beta-D-Glucuronide diffusion extracellular to periplasm, no gene assigned.
- Clopidogrel Acyl-Beta-D-Glucuronide [periplasm] + proton [periplasm] → Clopidogrel Acyl-Beta-D-Glucuronide [cytosol] + proton [cytosol]. Glucuronate transport in via proton symport Clopidogrel Acyl-Beta-D-Glucuronide, periplasmatic, no gene assigned.
- Chloride [extracellular space] ⇌ Chloride [periplasm]. Chloride diffusion extracellular to periplasm, no gene assigned.
- Chloride [periplasm] ⇌ Chloride [cytosol]. Major Facilitator(MFS) TCDB:2.A.1.14.6, periplasmatic, no gene assigned.
- Carbon dioxide [extracellular space] ⇌ Carbon dioxide [periplasm]. carbon dioxide diffusion extracellular to periplasm, no gene assigned.
- Carbon dioxide [periplasm] ⇌ Carbon dioxide [cytosol]. CO2 Transporter via Diffusion, periplasmatic, no gene assigned.
- Co2+ [extracellular space] ⇌ Co2+ [periplasm]. Co2+ diffusion extracellular to periplasm, no gene assigned.
- Co2+ [cytosol] ⇌ Co2+ [periplasm]. cobalt transport in/out via permease (no H+), periplasmatic, no gene assigned.
- L-Carnitine [extracellular space] ⇌ L-Carnitine [periplasm]. L-Carnitine diffusion extracellular to periplasm, no gene assigned.
- L-Carnitine [periplasm] + gamma-butyrobetaine [cytosol] ⇌ L-Carnitine [cytosol] + gamma-butyrobetaine [periplasm]. Carnitine/butyrobetaine antiporter, periplasmatic, no gene assigned.
- gamma-butyrobetaine [extracellular space] ⇌ gamma-butyrobetaine [periplasm]. gamma-butyrobetaine diffusion extracellular to periplasm, no gene assigned.
- cerivastatin-M1 [cytosol] → cerivastatin-M1 [periplasm]. beta-glucuronidase reaction product export cerivastatin-M1, periplasmatic, no gene assigned.
- cerivastatin-M1 [extracellular space] ⇌ cerivastatin-M1 [periplasm]. cerivastatin-M1 diffusion extracellular to periplasm, no gene assigned.
- cerivastatin-M23 [cytosol] → cerivastatin-M23 [periplasm]. beta-glucuronidase reaction product export cerivastatin-M23, periplasmatic, no gene assigned.
- cerivastatin-M23 [extracellular space] ⇌ cerivastatin-M23 [periplasm]. cerivastatin-M23 diffusion extracellular to periplasm, no gene assigned.
- cytosine [extracellular space] ⇌ cytosine [periplasm]. cytosine diffusion extracellular to periplasm, no gene assigned.
- cytosine [periplasm] + proton [periplasm] → cytosine [cytosol] + proton [cytosol]. cytosine transport in via proton symport, periplasmatic, no gene assigned.
- crotonobetaine [extracellular space] ⇌ crotonobetaine [periplasm]. crotonobetaine diffusion extracellular to periplasm, no gene assigned.
- crotonobetaine [cytosol] → crotonobetaine [periplasm]. Crotonobetaine transport, periplasmatic, no gene assigned.